Path2Models BMID000000140770: Reactions with no subsystem (part 3 of 3)
Organism: Bartonella grahamii (strain as4aup)
383 reactions and 250 genes.

252. MNXR24313_i, EC 3.1.26.12
   a polycistronic tRNA precursor <-> a tRNA precursor with a 5' extension and a short 3' extension + a polycistronic tRNA precursor  (intracellular)
   Genes: MetaCyc_GJI6_1053_MONOMER

253. MNXR37999_i, EC 2.7.7.56
   ribonucleoside diphosphate + a tRNA precursor with a 5' extension <-> a tRNA precursor with a 5' extension and a short 3' extension + phosphate  (intracellular)
   Genes: MetaCyc_GJI6_527_MONOMER

254. MNXR24306_i, EC 3.1.26.12
   a polycistronic tRNA precursor <-> a polycistronic tRNA precursor + a tRNA precursor with a 5' extension and a long 3' trailer  (intracellular)
   Genes: MetaCyc_GJI6_1053_MONOMER

255. MNXR61637_i, EC 3.1.11.6
   H2O + single-stranded DNA <-> a single-stranded oligodeoxyribonucleotide + a nucleoside monophosphate  (intracellular)
   Genes: MetaCyc_GJI6_466_MONOMER or MetaCyc_GJI6_959_MONOMER

256. MNXR36914_i, EC 3.2.2.23
   DNA + 2,6-diamino-5-formamido-4-hydroxypyrimidine <-> a DNA containing ring-opened 7-methylguanine + H2O  (intracellular)
   Genes: MetaCyc_GJI6_258_MONOMER

257. MNXR37881_i, EC 2.3.1.41
   CO(2) + a 3-oxo-octanoyl-[acp] + holo-[acyl-carrier protein] <-> a malonyl-[acp] + a hexanoyl-[acp]  (intracellular)

258. MNXR37880_i, EC 2.3.1.41
   CO(2) + a 3-oxo-hexanoyl-[acp] + holo-[acyl-carrier protein] <-> a butyryl-[acp] + a malonyl-[acp]  (intracellular)

259. MNXR23948_i, EC 1.3.1.9
   H(+) + NADH(2-) + a crotonyl-[acp] <-> a butyryl-[acp] + NAD(+)  (intracellular)

260. MNXR23949_i, EC 1.3.1.9
   H(+) + NADH(2-) + a trans hex-2-enoyl-[acp] <-> a hexanoyl-[acp] + NAD(+)  (intracellular)

261. MNXR22917_i, EC 1.8.1.4
   H(+) + NADH(2-) + a [2-oxoglutarate dehydrogenase E2 protein] N6-lipoyl-L-lysine <-> a [2-oxoglutarate dehydrogenase E2 protein] N6-dihydrolipoyl-L-lysine + NAD(+)  (intracellular)
   Genes: MetaCyc_GJI6_2004_MONOMER

262. MNXR61473_i, EC 1.8.1.4
   H(+) + NADH(2-) + a [lipoyl-carrier protein] N6-lipoyl-L-lysine <-> a [lipoyl-carrier protein] N6-dihydrolipoyl-L-lysine + NAD(+)  (intracellular)
   Genes: MetaCyc_GJI6_659_MONOMER or MetaCyc_GJI6_2002_MONOMER

263. MNXR37931_i
   a cis-Δ3-decenoyl-[acp] + a malonyl-[acp] <-> a 3-oxo-cis-Δ5-dodecenoyl-[acp] + CO(2) + holo-[acyl-carrier protein]  (intracellular)
   Genes: MetaCyc_GJI6_128_MONOMER

264. MNXR38093_i, EC 2.3.1.191
   H(+) + UDP-2,3-bis(3-hydroxytetradecanoyl)-D-glucosamine(2-) + holo-[acyl-carrier protein] <-> UDP-3-O-[(3R)-3-hydroxytetradecanoyl]-D-glucosamine(1-) + an (3R)-3-hydroxymyristoyl-[acp]  (intracellular)
   Genes: MetaCyc_GJI6_711_MONOMER

265. MNXR23879_i, EC 4.2.1.59
   H2O + a trans tetradec-2-enoyl-[acp] <-> an (3R)-3-hydroxymyristoyl-[acp]  (intracellular)
   Genes: MetaCyc_GJI6_712_MONOMER

266. MNXR36778_i, EC 2.3.1.179
   a 3-oxo-cis-vaccenoyl-[acp] + CO(2) + holo-[acyl-carrier protein] <-> a palmitoleoyl-[acp] + a malonyl-[acp]  (intracellular)
   Genes: MetaCyc_GJI6_128_MONOMER

267. MNXR64023_i, EC 2.3.1.179
   a cis,cis-delta7,19-C38:2-[acp] + a malonyl-[acp] <-> a cis,cis-delta9,21-3-oxo-C40:2-[acp] + CO(2) + holo-[acyl-carrier protein]  (intracellular)
   Genes: MetaCyc_GJI6_128_MONOMER

268. MNXR64055_i, EC 2.3.1.179
   a cis,cis-delta17,35-C54:2-[acp] + a malonyl-[acp] <-> a cis,cis-delta19,37-3-oxo-C56:2-[acp] + CO(2) + holo-[acyl-carrier protein]  (intracellular)
   Genes: MetaCyc_GJI6_128_MONOMER

269. MNXR64087_i, EC 2.3.1.179
   a cis,cis-delta17,29-C48:2-[acp] + a malonyl-[acp] <-> a cis,cis-delta19,31-3-oxo-C50:2-[acp] + CO(2) + holo-[acyl-carrier protein]  (intracellular)
   Genes: MetaCyc_GJI6_128_MONOMER

270. MNXR64060_i, EC 2.3.1.179
   a cis,cis-delta13,25-C44:2-[acp] + a malonyl-[acp] <-> a cis,cis-delta15,27-3-oxo-C46:2-[acp] + CO(2) + holo-[acyl-carrier protein]  (intracellular)
   Genes: MetaCyc_GJI6_128_MONOMER

271. MNXR64046_i, EC 2.3.1.179
   a cis,cis-delta11,23-C42:2-[acp] + a malonyl-[acp] <-> a cis,cis-delta13,25-3-oxo-C44:2-[acp] + CO(2) + holo-[acyl-carrier protein]  (intracellular)
   Genes: MetaCyc_GJI6_128_MONOMER

272. MNXR64030_i, EC 2.3.1.179
   a cis,cis-delta3,15-C34:2-[acp] + a malonyl-[acp] <-> a cis,cis-delta5,17-3-oxo-C36:2-[acp] + CO(2) + holo-[acyl-carrier protein]  (intracellular)
   Genes: MetaCyc_GJI6_128_MONOMER

273. MNXR64090_i, EC 2.3.1.179
   a cis,cis-delta15,33-C52:2-[acp] + a malonyl-[acp] <-> a cis,cis-delta17,35-3-oxo-C54:2-[acp] + CO(2) + holo-[acyl-carrier protein]  (intracellular)
   Genes: MetaCyc_GJI6_128_MONOMER

274. MNXR64081_i, EC 2.3.1.179
   a cis,cis-delta3,21-C40:2-[acp] + a malonyl-[acp] <-> a cis,cis-delta5,23-3-oxo-C42:2-[acp] + CO(2) + holo-[acyl-carrier protein]  (intracellular)
   Genes: MetaCyc_GJI6_128_MONOMER

275. MNXR64070_i, EC 2.3.1.179
   a cis,cis-delta11,23-3-oxo-C42:2-[acp] + CO(2) + holo-[acyl-carrier protein] <-> a cis,cis-delta9,21-C40:2-[acp] + a malonyl-[acp]  (intracellular)
   Genes: MetaCyc_GJI6_128_MONOMER

276. MNXR64016_i, EC 2.3.1.179
   a cis,cis-delta13,31-C50:2-[acp] + a malonyl-[acp] <-> a cis,cis-delta15,33-3-oxo-C52:2-[acp] + CO(2) + holo-[acyl-carrier protein]  (intracellular)
   Genes: MetaCyc_GJI6_128_MONOMER

277. MNXR64069_i, EC 2.3.1.179
   a cis,cis-delta7,25-C44:2-[acp] + a malonyl-[acp] <-> a cis,cis-delta9,27-3-oxo-C46:2-[acp] + CO(2) + holo-[acyl-carrier protein]  (intracellular)
   Genes: MetaCyc_GJI6_128_MONOMER

278. MNXR64082_i, EC 2.3.1.179
   a cis,cis-delta11,29-3-oxo-C48:2-[acp] + CO(2) + holo-[acyl-carrier protein] <-> a cis,cis-delta9,27-C46:2-[acp] + a malonyl-[acp]  (intracellular)
   Genes: MetaCyc_GJI6_128_MONOMER

279. MNXR64071_i, EC 2.3.1.179
   a malonyl-[acp] + a cis,cis-delta19-37-C56:2-[acp] <-> a cis,cis-delta21,39-3-oxo-C58:2-[acp] + CO(2) + holo-[acyl-carrier protein]  (intracellular)
   Genes: MetaCyc_GJI6_128_MONOMER

280. MNXR64088_i, EC 2.3.1.179
   a cis,cis-delta5,17-C36:2-[acp] + a malonyl-[acp] <-> a cis,cis-delta7,19-3-oxo-C38:2-[acp] + CO(2) + holo-[acyl-carrier protein]  (intracellular)
   Genes: MetaCyc_GJI6_128_MONOMER

281. MNXR64048_i, EC 2.3.1.179
   a cis,cis-delta5,23-C42:2-[acp] + a malonyl-[acp] <-> a cis,cis-delta7,25-3-oxo-C44:2-[acp] + CO(2) + holo-[acyl-carrier protein]  (intracellular)
   Genes: MetaCyc_GJI6_128_MONOMER

282. MNXR64076_i, EC 2.3.1.179
   a cis,cis-delta15,27-C46:2-[acp] + a malonyl-[acp] <-> a cis,cis-delta17,29-3-oxo-C48:2-[acp] + CO(2) + holo-[acyl-carrier protein]  (intracellular)
   Genes: MetaCyc_GJI6_128_MONOMER

283. MNXR64010_i, EC 2.3.1.179
   a cis,cis-delta11,29-C48:2-[acp] + a malonyl-[acp] <-> a cis,cis-delta13,31-3-oxo-C50:2-[acp] + CO(2) + holo-[acyl-carrier protein]  (intracellular)
   Genes: MetaCyc_GJI6_128_MONOMER

284. MNXR62017_i, EC 2.3.1.39
   H(+) + holo-[acyl-carrier protein] + malonyl-CoA <-> CoA + a malonyl-[acp]  (intracellular)
   Genes: MetaCyc_GJI6_615_MONOMER

285. MNXR38007_i, EC 2.3.1.51
   1-palmitoyl-sn-glycerol 3-phosphate + a palmitoyl-[acp] <-> dipalmitoyl phosphatidate + holo-[acyl-carrier protein]  (intracellular)

286. MNXR20554_i, EC 1.2.4.4
   (S)-3-methyl-2-oxovalerate + an [apo BCAA dehydrogenase E2 protein] N6-lipoyl-L-lysine <-> [lipoamide acyltransferase] N6-S-[2-methylbutanoyl]dihydrolipoyl-L-lysine + CO(2)  (intracellular)
   Genes: MetaCyc_GJI6_658_MONOMER

287. MNXR23874_i, EC 1.1.1.100
   H(+) + NADPH + a 3-oxo-dodecanoyl-[acp] <-> a (R)-3-hydroxydodecanoyl-[acp] + NADP(+)  (intracellular)

288. MNXR23875_i, EC 4.2.1.59
   H2O + a trans dodec-2-enoyl-[acp] <-> a (R)-3-hydroxydodecanoyl-[acp]  (intracellular)

289. MNXR23871_i, EC 1.1.1.100
   H(+) + NADPH + a 3-oxo-decanoyl-[acp] <-> NADP(+) + an (R)-3-hydroxydecanoyl-[acp]  (intracellular)

290. MNXR20342_i, EC 4.2.1.59
   H2O + a trans-Δ2-decenoyl-[acp] <-> an (R)-3-hydroxydecanoyl-[acp]  (intracellular)
   Genes: MetaCyc_GJI6_129_MONOMER

291. MNXR23868_i, EC 1.1.1.100
   H(+) + NADPH + a 3-oxo-octanoyl-[acp] <-> a (R)-3-hydroxyoctanoyl-[acp] + NADP(+)  (intracellular)

292. MNXR20007_i, EC 4.2.1.59
   H2O + a trans oct-2-enoyl-[acp] <-> a (R)-3-hydroxyoctanoyl-[acp]  (intracellular)

293. MNXR23861_i, EC 1.1.1.100
   H(+) + NADPH + an acetoacetyl-[acp] <-> NADP(+) + a (R)-3-hydroxybutanoyl-[acp]  (intracellular)

294. MNXR20006_i, EC 4.2.1.59
   H2O + a crotonyl-[acp] <-> a (R)-3-hydroxybutanoyl-[acp]  (intracellular)

295. MNXR23864_i, EC 1.1.1.100
   H(+) + NADPH + a 3-oxo-hexanoyl-[acp] <-> an (R)-3-hydroxyhexanoyl-[acp] + NADP(+)  (intracellular)

296. MNXR23865_i, EC 4.2.1.59
   H2O + a trans hex-2-enoyl-[acp] <-> an (R)-3-hydroxyhexanoyl-[acp]  (intracellular)

297. MNXR19616_i, EC 1.1.1.100
   H(+) + NADPH + a 3-oxoacyl-[acp] <-> NADP(+) + a (3R)-3-hydroxyacyl-[acyl-carrier protein]  (intracellular)

298. MNXR19611_i, EC 4.2.1.59
   H2O + a trans-2-enoyl-[acyl-carrier protein] <-> a (3R)-3-hydroxyacyl-[acyl-carrier protein]  (intracellular)

299. MNXR63856_i
   sn-glycerol 1-phosphate(2-) + a diacylglycerol prolipoprotein <-> a prolipoprotein + sn-glycerol 3-phosphate(2-)  (intracellular)
   Genes: MetaCyc_GJI6_541_MONOMER

300. MNXR64198_i
   thioredoxin <-> thioredoxin disulfide + 2 e(-)  (intracellular)

301. 2'-Deoxyribonucleoside diphosphate:oxidized-thioredoxin 2'-oxidoreductase (MNXR7457_i), EC 1.17.4.1
   thioredoxin + ribonucleoside diphosphate <-> thioredoxin disulfide + H2O + 2'-deoxyribonucleoside diphosphate  (intracellular)
   Genes: MetaCyc_GJI6_204_MONOMER or MetaCyc_GJI6_205_MONOMER
   KEGG R04294

302. R07465 (MNXR17319_i)
   2-iminoacetate + C15815 + L-tyrosine zwitterion <-> 4-methyl-5-(2-phosphonatooxyethyl)thiazole(2-)  (intracellular)
   Genes: Bgr_05690
   KEGG R07465

303. R07464 (MNXR17318_i)
   4-methyl-5-(2-phosphonatooxyethyl)thiazole(2-) <-> C15815 + 1-deoxy-D-xylulose 5-phosphate(2-) + L-tyrosine zwitterion  (intracellular)
   Genes: Bgr_05690
   KEGG R07464

304. MNXR63001_i
   L-glutamate + N-acetylglutaminylglutamine amide <-> L-glutamine zwitterion + N-acetylglutaminylglutamine  (intracellular)
   Genes: MetaCyc_GJI6_1960_MONOMER

305. Itaconate:CoA ligase (GDP-forming) (MNXR55661_i), EC 6.2.1.4
   H(+) + CoA + itaconate(2-) + GTP <-> itaconyl-CoA(5-) + GDP(2-) + phosphate  (intracellular)
   Genes: MetaCyc_GJI6_2005_MONOMER or MetaCyc_GJI6_2006_MONOMER
   KEGG R02405

306. MNXR55552_i, EC 2.7.6.5
   H(+) + guanosine 3',5'-bis(diphosphate) + AMP <-> ATP + GDP(2-)  (intracellular)
   Genes: MetaCyc_GJI6_585_MONOMER

307. MNXR63988_i, EC 1.17.4.-
   H2O + dGDP + an oxidized NrdH glutaredoxin-like protein <-> GDP(2-) + a reduced NrdH glutaredoxin-like protein  (intracellular)

308. MNXR62119_i, EC 1.17.4.-
   CDP + an oxidized NrdH glutaredoxin-like protein <-> H2O + dCDP + a reduced NrdH glutaredoxin-like protein  (intracellular)

309. MNXR63986_i, EC 1.17.4.-
   UDP + a reduced NrdH glutaredoxin-like protein <-> H2O + dUDP + an oxidized NrdH glutaredoxin-like protein  (intracellular)

310. MNXR63987_i, EC 1.17.4.-
   H2O + dADP + an oxidized NrdH glutaredoxin-like protein <-> ADP + a reduced NrdH glutaredoxin-like protein  (intracellular)

311. MNXR52112_i, EC 1.3.5.4
   succinate(2-) + a menaquinone <-> a menaquinol + fumarate(2-)  (intracellular)
   Genes: MetaCyc_GJI6_1929_MONOMER

312. MNXR52452_i, EC 1.1.5.4
   a menaquinol + oxaloacetate <-> a menaquinone + (S)-malate  (intracellular)

313. MNXR63934_i, EC 1.3.5.3
   protoporphyrinogen(2-) + 3 a menaquinone <-> 3 a menaquinol + Protoporphyrin  (intracellular)

314. MNXR37177_i, EC 1.1.5.4
   a quinone + (S)-malate <-> a quinol + oxaloacetate  (intracellular)
   Genes: MetaCyc_GJI6_2007_MONOMER

315. MNXR22505_i, EC 4.3.2.1
   L-canavanine + fumarate(2-) <-> canavaninosuccinate  (intracellular)
   Genes: MetaCyc_GJI6_1970_MONOMER

316. MNXR20332_i, EC 5.3.3.8
   a cis-3-enoyl-CoA <-> a trans-2-enoyl-CoA  (intracellular)

317. MNXR57101_i, EC 2.7.6.2
   H(+) + AMP + Thiamine diphosphate <-> ATP + thiamine(1+)  (intracellular)
   Genes: MetaCyc_GJI6_1856_MONOMER

318. MNXR5047_i, EC 3.1.3.2
   H2O + thiamine(1+) monophosphate(2-) <-> thiamine(1+) + phosphate  (intracellular)

319. MNXR22557_i
   pyruvate + hydroxylamine <-> H2O + pyruvate oxime  (intracellular)

320. MNXR21031_i
   (5-hydroxyindol-3-yl)acetaldehyde + L-cysteine zwitterion <-> 5-hydroxyindole thiazolidine carboxylate + H2O  (intracellular)

321. MNXR24255_i
   beta-D-ribose <-> aldehydo-D-ribose  (intracellular)

322. MNXR5507_i, EC 3.2.2.-
   H2O + cytidine <-> aldehydo-D-ribose + cytosine  (intracellular)

323. MNXR6175_i, EC 3.2.2.3
   H2O + uridine <-> uracil + aldehydo-D-ribose  (intracellular)

324. MNXR24137_i, EC 3.2.2.27
   uracil + an AP(apurinic or apyrimidinic) site created by glycosylic bond cleavage <-> a DNA with uracil  (intracellular)
   Genes: MetaCyc_GJI6_583_MONOMER or MetaCyc_GJI6_1119_MONOMER

325. MNXR37313_i
   beta-D-glucose 1-phosphate(2-) <-> alpha-D-glucose 1-phosphate(2-)  (intracellular)

326. MNXR24146_i
   DNA with G-A mismatch <-> DNA with removed adenine mismatch leaving an AP site  (intracellular)
   Genes: MetaCyc_GJI6_487_MONOMER

327. MNXR63871_i
   ADP + single-stranded DNA + phosphate <-> a supercoiled duplex DNA + ATP  (intracellular)
   Genes: MetaCyc_GJI6_609_MONOMER or MetaCyc_GJI6_776_MONOMER or MetaCyc_GJI6_782_MONOMER or MetaCyc_GJI6_804_MONOMER or MetaCyc_GJI6_976_MONOMER or MetaCyc_GJI6_1213_MONOMER or MetaCyc_GJI6_1444_MONOMER or MetaCyc_GJI6_1609_MONOMER or MetaCyc_GJI6_1888_MONOMER

328. glycinamide ribonucleotide transformylase (MNXR2552_i), EC 2.1.2.-
   H(+) + N(2)-formyl-N(1)-(5-phospho-D-ribosyl)glycinamide(2-) + ADP + phosphate <-> ATP + formate + N(1)-(5-phospho-D-ribosyl)glycinamide(1-)  (intracellular)
   Genes: MetaCyc_GJI6_1189_MONOMER
   KEGG R06974

329. GTP 7,8-8,9-dihydrolase (MNXR2834_i), EC 3.5.4.16
   H2O + GTP <-> H(+) + formate + 7,8-dihydroneopterin 3'-triphosphate(4-)  (intracellular)
   Genes: MetaCyc_GJI6_1132_MONOMER
   KEGG R00424

330. MNXR22734_i, EC 6.3.4.3
   ADP + an N10-formyl-tetrahydrofolate + phosphate <-> a tetrahydrofolate-glutamate + ATP + formate  (intracellular)
   Genes: MetaCyc_GJI6_133_MONOMER

331. Formyl-L-methionyl peptide amidohydrolase (MNXR7342_i), EC 3.5.1.88
   H2O + formyl-L-methionyl peptide <-> H(+) + formate + methionyl peptide  (intracellular)
   Genes: MetaCyc_GJI6_73_MONOMER
   KEGG R05635

332. MNXR37108_i, EC 6.3.2.17
   a tetrahydrofolate-glutamate + ATP + L-glutamate <-> a tetrahydrofolate-glutamate + ADP + phosphate  (intracellular)
   Genes: MetaCyc_GJI6_32_MONOMER

333. MNXR19655_i, EC 3.1.22.4
   DNA combined with exogenous DNA to form a recombinational junction <-> resolution of recombinational junction formation of two intact strands  (intracellular)
   Genes: MetaCyc_GJI6_1108_MONOMER or MetaCyc_GJI6_1823_MONOMER

334. MNXR21182_i
   4 H2O + 2 a peptidoglycan dimer (mycobacteria) <-> H(+) + a peptidoglycan with D,D cross-links (mycobacteria) + 4 D-alanine zwitterion + ω, mono-trans,octa-cis-decaprenyl diphosphate  (intracellular)
   Genes: MetaCyc_GJI6_508_MONOMER

335. MNXR21372_i, EC 2.4.1.-
   H(+) + ω, mono-trans,octa-cis-decaprenyl diphosphate + a peptidoglycan dimer (mycobacteria) <-> 2 N-acetylglucosamine--N-acetylmuramyl-(pentapeptide) pyrophosphoryl-decaprenol  (intracellular)
   Genes: MetaCyc_GJI6_508_MONOMER

336. MNXR62270_i, EC 2.4.1.227
   H(+) + N-acetylglucosamine--N-acetylmuramyl-(pentapeptide) pyrophosphoryl-decaprenol + UDP <-> N-acetylmuramoyl-pentapeptide-diphospho-decaprenol + UDP-N-acetyl-alpha-D-glucosamine(2-)  (intracellular)
   Genes: MetaCyc_GJI6_1394_MONOMER

337. MNXR62269_i, EC 2.7.8.-
   UDP-N-acetylmuramoyl-L-alanyl-D-glutamyl-6-carboxy-L-lysyl-D-alanyl-D-alanine + trans,octacis-decaprenyl phosphate <-> N-acetylmuramoyl-pentapeptide-diphospho-decaprenol + UMP(2-)  (intracellular)
   Genes: MetaCyc_GJI6_1397_MONOMER

338. MNXR37391_i, EC 2.7.8.13
   ditrans,octacis-undecaprenyl phosphate + UDP-N-acetylmuramoyl-L-alanyl-γ-D-glutamyl-L-lysyl-D-alanine <-> N-acetylmuramoyl-L-alanyl-γ-D-glutamyl-L-lysyl- D-alanyl-diphosphoundecaprenol + UMP(2-)  (intracellular)
   Genes: MetaCyc_GJI6_1397_MONOMER

339. MNXR36198_i, EC 2.7.8.13
   UDP-N-acetylmuramoyl-L-alanyl-gamma-D-glutamyl-L-lysyl-D-alanyl-D-alanine(3-) + ditrans,octacis-undecaprenyl phosphate <-> undecaprenyldiphosphonato-N-acetylmuramoyl-L-alanyl-D-gamma-glutamyl-L-lysyl-D-alanyl-D-alanine + UMP(2-)  (intracellular)
   Genes: MetaCyc_GJI6_1397_MONOMER

340. MNXR21181_i
   4 H2O + 2 a peptidoglycan dimer (mycobacteria) <-> H(+) + a peptidoglycan with L,D cross-links (mycobacteria) + 4 D-alanine zwitterion + ω, mono-trans,octa-cis-decaprenyl diphosphate  (intracellular)

341. MNXR62348_i, EC 3.4.16.4
   a peptidoglycan dimer (meso-diaminopimelate containing) + 2 H2O <-> a peptidoglycan with D,D cross-links (meso-diaminopimelate containing) + 2 D-alanine zwitterion + Undecaprenyl diphosphate  (intracellular)
   Genes: MetaCyc_GJI6_1400_MONOMER

342. MNXR61525_i, EC 2.4.1.129
   undecaprenyldiphosphonato-N-acetyl-(N-acetylglucosaminyl)muramoyl-L-alanyl-gamma-D-glutamyl-L-lysyl-D-alanyl-D-alanine + peptidoglycan <-> peptidoglycan + Undecaprenyl diphosphate  (intracellular)
   Genes: MetaCyc_GJI6_508_MONOMER

343. MNXR63920_i, EC 2.4.1.129
   H(+) + a peptidoglycan dimer (meso-diaminopimelate containing) + Undecaprenyl diphosphate <-> 2 N-acetylmuramoyl-L-alanyl-D-glutamyl-meso-2,6-diaminopimelyl-D-alanyl-D-alanine-diphosphoundecaprenyl-N-acetylglucosamine  (intracellular)
   Genes: MetaCyc_GJI6_1400_MONOMER

344. MNXR2316_i, EC 6.3.3.2
   (6R)-5,10-methenyltetrahydrofolate + ADP + phosphate <-> (6S)-5-formyltetrahydrofolate(2-) + ATP  (intracellular)
   Genes: MetaCyc_GJI6_1722_MONOMER

345. MNXR24228_i, EC 3.5.1.28
   GlcNAc-1,6-anhMurNAc-L-Ala-γ-D-Glu-DAP-D-Ala + H2O <-> N-acetyl-β-D-glucosamine(anhydrous)-N-acetylmuramate + L-alanyl-gamma-D-glutamyl-meso-diaminopimelate-D-alanine  (intracellular)
   Genes: MetaCyc_GJI6_1054_MONOMER or MetaCyc_GJI6_1632_MONOMER

346. MNXR19906_i, EC 3.4.21.88
   cleaved repressor LexA <-> repressor LexA  (intracellular)
   Genes: MetaCyc_GJI6_1088_MONOMER

347. MNXR63182_i, EC 3.1.2.4
   H2O + 3-hydroxy-isobutyryl-CoA <-> H(+) + CoA + 3-hydroxy-2-isobutyrate  (intracellular)
   Genes: MetaCyc_GJI6_1075_MONOMER

348. 3-Hydroxy-2-methylpropanoyl-CoA hydrolase (MNXR5724_i), EC 3.1.2.4
   H(+) + CoA + 3-hydroxy-2-isobutyrate <-> 3-hydroxy-2-methylpropanoyl-CoA(4-) + H2O  (intracellular)
   KEGG R03352

349. MNXR9193_i, EC 5.4.99.28
   a tRNA pseudouridine32 <-> a tRNA uridine32  (intracellular)
   Genes: MetaCyc_GJI6_389_MONOMER

350. MNXR9197_i, EC 5.4.99.20
   a 23S rRNA pseudouridine2457 <-> a 23S rRNA uridine2457  (intracellular)
   Genes: MetaCyc_GJI6_389_MONOMER

351. MNXR9199_i, EC 5.4.99.22
   a pseudouridine2605 in 23S rRNA <-> a 23S rRNA uridine2605  (intracellular)
   Genes: MetaCyc_GJI6_274_MONOMER or MetaCyc_GJI6_389_MONOMER

352. MNXR9198_i, EC 5.4.99.21
   a 23S rRNA pseudouridine2604 <-> a uridine2604 in 23S rRNA  (intracellular)
   Genes: MetaCyc_GJI6_389_MONOMER

353. MNXR21744_i, EC 5.4.99.23
   a 23S rRNA pseudouridine1911/1915/1917 <-> a 23S rRNA uridine1911/1915/1917  (intracellular)
   Genes: MetaCyc_GJI6_389_MONOMER

354. MNXR20037_i, EC 5.3.3.14
   a cis-Δ3-decenoyl-[acp] <-> a trans-Δ2-decenoyl-[acp]  (intracellular)

355. MNXR63873_i, EC 2.7.7.-
   single-stranded DNA <-> a short RNA Segment  (intracellular)
   Genes: MetaCyc_GJI6_1421_MONOMER

356. MNXR24139_i, EC 3.2.2.23
   an AP(apurinic or apyrimidinic) site created by glycosylic bond cleavage <-> a damaged DNA (purine or pyrimidine)  (intracellular)
   Genes: MetaCyc_GJI6_258_MONOMER

357. MNXR24160_i, EC 2.8.1.7
   L-cysteine zwitterion + an L-cysteine desulfurase <-> L-alanine zwitterion + an [L-cysteine desulfurase]-S-sulfanyl-L-cysteine  (intracellular)

358. MNXR22265_i
   AMP + an L-cysteine desulfurase + a thiocarboxy-adenylated-[ThiS-Protein] <-> an [L-cysteine desulfurase]-S-sulfanyl-L-cysteine + a carboxy-adenylated-[ThiS sulfur-carrier protein]  (intracellular)

359. MNXR24016_i
   a ThiI sulfur-carrier protein + AMP + a thiocarboxy-adenylated-[ThiS-Protein] <-> a [ThiI sulfur-carrier protein]-S-sulfanylcysteine + a carboxy-adenylated-[ThiS sulfur-carrier protein]  (intracellular)

360. MNXR49832_i, EC 2.8.1.7
   L-cysteine zwitterion + a [ThiI sulfur-carrier protein]-L-cysteine <-> a [ThiI sulfur-carrier protein]-S-sulfanylcysteine + L-alanine zwitterion  (intracellular)
   Genes: MetaCyc_GJI6_1061_MONOMER

361. MNXR48354_i, EC 5.4.99.12
   a tRNA pseudouridine38-40 <-> a tRNA uridine38-40  (intracellular)
   Genes: MetaCyc_GJI6_71_MONOMER or MetaCyc_GJI6_223_MONOMER

362. MNXR24216_i, EC 3.2.2.20
   3-methyladenine + a DNA containing a purinic site <-> a DNA with alkylated adenine + H2O  (intracellular)
   Genes: MetaCyc_GJI6_960_MONOMER

363. MNXR61623_i, EC 2.8.3.9
   acetoacetate + butanoyl-CoA <-> butyrate + acetoacetyl-CoA  (intracellular)

364. MNXR21669_i, EC 4.2.1.-
   H2O + 5-chloro-4-hydroxy-2-oxopentanoate <-> 5-chloro-5-deoxy-D-ribonate  (intracellular)
   Genes: MetaCyc_GJI6_97_MONOMER

365. MNXR20028_i, EC 4.2.99.18
   a 3'-terminal unsaturated sugar + a 5'-phosphopolynucleotide <-> a DNA containing abasic site  (intracellular)
   Genes: MetaCyc_GJI6_93_MONOMER

366. MNXR24190_i, EC 6.5.1.-
   a 3' half-tRNA molecule with a hydroxyl on its 5' end <-> a ligated tRNA  (intracellular)
   Genes: MetaCyc_GJI6_56_MONOMER

367. MNXR63859_i, EC 3.1.11.5
   double-stranded DNA <-> a 5'-phosphooligonucleotide  (intracellular)
   Genes: MetaCyc_GJI6_1359_MONOMER

368. MNXR24194_i, EC 5.99.1.-
   a DNA segment <-> a DNA segment in reverse orientation  (intracellular)
   Genes: MetaCyc_GJI6_755_MONOMER or MetaCyc_GJI6_979_MONOMER or MetaCyc_GJI6_1294_MONOMER or MetaCyc_GJI6_1988_MONOMER

369. MNXR21745_i, EC 5.4.99.24
   a 23S rRNA pseudouridine955/2504/2580 <-> a 23S rRNA uridine955/2504/2580  (intracellular)
   Genes: MetaCyc_GJI6_389_MONOMER or MetaCyc_GJI6_1270_MONOMER

370. MNXR24217_i, EC 3.2.1.-
   a peptidoglycan polymer <-> a peptidoglycan polymer with GlcNAc end + a peptidoglycan polymer with 1,6-anhydromuropeptide end  (intracellular)
   Genes: MetaCyc_GJI6_580_MONOMER

371. MNXR61838_i, EC 5.99.1.3
   ATP + double-stranded DNA <-> a negatively supercoiled DNA + ADP + phosphate  (intracellular)
   Genes: MetaCyc_GJI6_38_MONOMER or MetaCyc_GJI6_1235_MONOMER

372. MNXR20040_i, EC 5.99.1.2
   a negatively supercoiled DNA <-> a relaxed DNA  (intracellular)
   Genes: MetaCyc_GJI6_1114_MONOMER or MetaCyc_GJI6_1204_MONOMER or MetaCyc_GJI6_1260_MONOMER

373. MNXR49336_i, EC 5.2.1.8
   peptidylproline (ω = 180) <-> peptidylproline (ω = 0)  (intracellular)
   Genes: MetaCyc_GJI6_210_MONOMER or MetaCyc_GJI6_623_MONOMER or MetaCyc_GJI6_647_MONOMER or MetaCyc_GJI6_1232_MONOMER or MetaCyc_GJI6_1233_MONOMER

374. MNXR62606_i, EC 3.1.1.29
   H2O + Asn-tRNA(Asn) <-> 2 H(+) + L-asparagine zwitterion + tRNA(Asn)  (intracellular)
   Genes: MetaCyc_GJI6_535_MONOMER

375. MNXR61873_i, EC 3.1.1.29
   H2O + N-substituted aminoacyl-tRNA <-> an N-substituted amino acid + polynucleotide  (intracellular)
   Genes: MetaCyc_GJI6_535_MONOMER

376. MNXR63853_i
   polynucleotide <-> tRNA containing 5,6-dihydrouridine  (intracellular)
   Genes: MetaCyc_GJI6_1122_MONOMER

377. MNXR20312_i
   a protein with oxidized disulfide bonds <-> a protein with reduced sulfide groups  (intracellular)
   Genes: MetaCyc_GJI6_489_MONOMER

378. BIOMASS_REACTION
   glycine + L-tyrosine zwitterion + L-aspartate(1-) + L-lysinium(1+) + L-threonine zwitterion + L-isoleucine zwitterion + L-leucine zwitterion + L-valine zwitterion + L-argininium(1+) + L-asparagine zwitterion + glutamate(1-) + L-glutamine zwitterion + L-proline + L-histidine zwitterion + L-alanine zwitterion + L-serine + L-cysteine zwitterion + L-methionine zwitterion + L-phenylalanine + L-tryptophan zwitterion + AMP + GMP(3-) + CMP + UMP(2-) + dAMP + dGMP(2-) + dCMP(2-) + dTMP + glycogen + ATP -> ADP + phosphate + biomass  (biomass)

379. MNXR20341_i, EC 3.6.1.11
   H2O + long chain polyphosphate <-> long chain polyphosphate + phosphate  (intracellular)
   Genes: MetaCyc_GJI6_163_MONOMER

380. MNXR20651_i, EC 2.7.4.1
   ATP + long chain polyphosphate <-> long chain polyphosphate + ADP  (intracellular)
   Genes: MetaCyc_GJI6_1209_MONOMER

381. MNXR37110_i, EC 6.3.2.17
   ATP + an N10-formyl-tetrahydrofolate + L-glutamate <-> ADP + an N10-formyl-tetrahydrofolate + phosphate  (intracellular)
   Genes: MetaCyc_GJI6_32_MONOMER

382. MNXR19827_i, EC 3.4.11.-, 3.4.11.2, 3.4.21.-
   polypeptide <-> 2 polypeptide  (intracellular)
   Genes: MetaCyc_GJI6_516_MONOMER or MetaCyc_GJI6_1297_MONOMER or MetaCyc_GJI6_1366_MONOMER or MetaCyc_GJI6_564_MONOMER

383. MNXR37935_i, EC 6.3.2.17
   a 5,10-methylene-tetrahydrofolate + ATP + L-glutamate <-> a 5,10-methylene-tetrahydrofolate + ADP + phosphate  (intracellular)
   Genes: MetaCyc_GJI6_32_MONOMER